SRR9274971.asm1 (Gibbons-Lab/2021_microbiome_course_data): Tyrosine, Tryptophan, and Phenylalanine Metabolism
Organism: an organism or community that the file does not name
26 reactions and 55 genes.
The model file names no subsystems; reactions are grouped by the subsystem or pathway that their identifiers have in BiGG, VMH, KEGG or MetaCyc, so a group may be only a fragment of its pathway.

- H2O + Indole 3 acetaldehyde + NADP+ => 2 H+ + Indole 3 acetate + NADPH in the cytosol. Aldehyde dehydrogenase  indole 3 acetaldehyde  NADP (EC 1.2.1.5), encoded by k141_318_25.
- H2O + 2 Phenylacetamide => Ammonium + Phenylacetic acid in the cytosol. Amidase (EC 3.5.1.11, 3.5.1.4), encoded by k141_414_13.
- D-Erythrose 4-phosphate + H2O + Phosphoenolpyruvate => 2-Dehydro-3-deoxy-D-arabino-heptonate 7-phosphate + Phosphate in the cytosol. 3-deoxy-D-arabino-heptulosonate 7-phosphate synthetase (EC 2.5.1.54), encoded by k141_1087_3 or k141_192_6 or k141_735_15.
- 2-Dehydro-3-deoxy-D-arabino-heptonate 7-phosphate => 3-Dehydroquinate + Phosphate in the cytosol. 3-dehydroquinate synthase (EC 4.2.3.4), encoded by k141_680_111 or k141_934_10.
- 3-Dehydroquinate => 3-Dehydroshikimate + H2O in the cytosol. 3-dehydroquinate dehydratase, irreversible (EC 4.2.1.10), encoded by k141_680_110 or k141_886_1 or k141_916_5 or k141_923_4 or k141_934_10.
- 3-Dehydroshikimate + H+ + NADPH <=> NADP+ + Shikimate in the cytosol. Shikimate dehydrogenase (EC 1.1.1.25, 1.1.1.282), encoded by k141_1035_8 or k141_390_45 or k141_458_30 or k141_751_1 or k141_923_5 or k141_934_10.
- ATP + Shikimate => ADP + H+ + Shikimate 5-phosphate in the cytosol. Shikimate kinase (EC 2.7.1.71), encoded by k141_423_4 or k141_680_111 or k141_934_10 or k141_934_11.
- Phosphoenolpyruvate + Shikimate 5-phosphate <=> 5-O-(1-Carboxyvinyl)-3-phosphoshikimate + Phosphate in the cytosol. 3-phosphoshikimate 1-carboxyvinyltransferase (EC 2.5.1.19), encoded by k141_459_1 or k141_680_132 or k141_6_193 or k141_934_10.
- 5-O-(1-Carboxyvinyl)-3-phosphoshikimate => Chorismate + Phosphate in the cytosol. Chorismate synthase (EC 4.2.3.5), encoded by k141_1064_1 or k141_680_112.
- Chorismate + L-Glutamine => Anthranilate + L-Glutamate + H+ + Pyruvate in the cytosol. Anthranilate synthase (EC 4.1.3.27), encoded by k141_14_5 or k141_680_25 or (k141_14_5 and k141_680_25) or (k141_304_47 and k141_680_25) or (k141_304_575 and k141_80_2) or (k141_80_2 and k141_892_3).
- Anthranilate + 5-Phospho-alpha-D-ribose 1-diphosphate => Diphosphate + N-(5-Phospho-D-ribosyl)anthranilate in the cytosol. Anthranilate phosphoribosyltransferase (EC 2.4.2.18), encoded by k141_14_5 or k141_680_25 or k141_6_146 or k141_892_3.
- N-(5-Phospho-D-ribosyl)anthranilate => 1-(2-Carboxyphenylamino)-1-deoxy-D-ribulose 5-phosphate in the cytosol. Phosphoribosylanthranilate isomerase (irreversible) (EC 5.3.1.24), encoded by k141_6_258 or k141_892_2.
- 1-(2-Carboxyphenylamino)-1-deoxy-D-ribulose 5-phosphate + H+ => C'-(3-Indolyl)-glycerol 3-phosphate + CO2 + H2O in the cytosol. Indole-3-glycerol-phosphate synthase (EC 4.1.1.48), encoded by k141_14_5 or k141_680_24 or k141_892_2.
- C'-(3-Indolyl)-glycerol 3-phosphate + L-Serine => Glyceraldehyde 3-phosphate + H2O + L-Tryptophan in the cytosol. Tryptophan synthase (indoleglycerol phosphate) (EC 4.2.1.20), encoded by k141_680_24 or k141_910_3 or (k141_680_23 and k141_680_24) or (k141_680_23 and k141_892_1) or (k141_892_1 and k141_910_3).
- H2O + L-Tryptophan <=> Indole + Ammonium + Pyruvate in the cytosol. Tryptophanase (L-tryptophan) (EC 4.1.99.1), encoded by k141_684_3.
- Indole + L-Serine => H2O + L-Tryptophan in the cytosol. Tryptophan synthase (indole) (EC 4.2.1.122, 4.2.1.20), encoded by k141_680_24 or k141_892_1 or (k141_680_23 and k141_680_24) or (k141_892_1 and k141_910_3).
- C'-(3-Indolyl)-glycerol 3-phosphate => Glyceraldehyde 3-phosphate + Indole in the cytosol. Tryptophan synthase (indoleglycerol phosphate) (EC 4.1.2.8, 4.2.1.20), encoded by k141_680_23 or k141_680_24 or k141_910_3 or (k141_680_23 and k141_680_24) or (k141_892_1 and k141_910_3).
- 2-Oxoglutarate + L-Phenylalanine <=> L-Glutamate + Phenylpyruvate in the cytosol. Phenylalanine transaminase (EC 2.6.1.1, 2.6.1.5, 2.6.1.57, 2.6.1.9), encoded by k141_127_4 or k141_163_19 or k141_173_8 or k141_304_218 or k141_304_267 or k141_304_356 or k141_458_23 or k141_477_7 or k141_630_6 or k141_664_6 or k141_6_262 or k141_850_11 or k141_947_6.
- 2-Oxoglutarate + L-Tyrosine <=> 3-(4-Hydroxyphenyl)pyruvate + L-Glutamate in the cytosol. Tyrosine transaminase (EC 2.6.1.1, 2.6.1.5, 2.6.1.57, 2.6.1.9), encoded by k141_127_4 or k141_163_19 or k141_173_8 or k141_304_218 or k141_304_267 or k141_304_356 or k141_458_23 or k141_477_7 or k141_630_6 or k141_664_6 or k141_6_262 or k141_850_11 or k141_947_6.
- 3-(4-Hydroxyphenyl)pyruvate + L-Glutamate => 2-Oxoglutarate + L-Tyrosine in the cytosol. Tyrosine transaminase  irreversible (EC 2.6.1.1, 2.6.1.5, 2.6.1.57, 2.6.1.9), encoded by k141_163_19 or k141_304_356.
- Chorismate => Prephenate in the cytosol. Chorismate mutase (EC 5.4.99.5), encoded by k141_192_3 or k141_192_4.
- NAD+ + Prephenate => 3-(4-Hydroxyphenyl)pyruvate + CO2 + NADH in the cytosol. Prephenate dehydrogenase (EC 1.3.1.12), encoded by k141_192_4 or k141_192_5 or k141_6_193.
- H+ + Prephenate => CO2 + H2O + Phenylpyruvate in the cytosol. Prephenate dehydratase (EC 4.2.1.51, 4.2.1.91), encoded by k141_192_3 or k141_6_194.
- NAD+ + Quinate => 3-Dehydroquinate + H+ + NADH in the cytosol. Quinate dehydrogenase (EC 1.1.1.24, 1.1.1.282), encoded by k141_923_5.
- NADP+ + Quinate => 3-Dehydroquinate + H+ + NADPH in the cytosol. Quinate dehydrogenase (NADP), encoded by k141_923_5.
- H2O + Phosphotyrosine => Phosphate + L-Tyrosine in the periplasm. Phospho-L-tyrosine phosphatase (periplasmic), encoded by k141_163_17.